One subsystem of KBase model GCF_001687565.2, a genome-scale metabolic model of Planococcus antarcticus DSM 14505: 18 reactions and 31 genes.
The model file names no subsystems; reactions are grouped by the subsystem or pathway that their identifiers have in BiGG, VMH, KEGG or MetaCyc, so a group may be only a fragment of its pathway.

- ATP + Oxaloacetate → ADP + CO2 + Phosphoenolpyruvate in the cytosol. ATP:oxaloacetate carboxy-lyase (transphosphorylating;phosphoenolpyruvate-forming) (EC 4.1.1.49), encoded by BBH88_RS06555. KEGG R00341.
- ATP + Pyruvate ⇌ ADP + Phosphoenolpyruvate + H+ in the cytosol. ATP:pyruvate 2-O-phosphotransferase (EC 2.7.1.40), encoded by BBH88_RS07110. KEGG R00200.
- 2-Phospho-D-glycerate ⇌ H2O + Phosphoenolpyruvate in the cytosol. 2-phospho-D-glycerate hydro-lyase (phosphoenolpyruvate-forming) (EC 4.2.1.11), encoded by BBH88_RS05975. KEGG R00658.
- NAD + Phosphate + Glyceraldehyde3-phosphate ⇌ NADH + H+ + 1,3-Bisphospho-D-glycerate in the cytosol. D-Glyceraldehyde-3-phosphate:NAD+ oxidoreductase(phosphorylating) (EC 1.2.1.12, 1.2.1.59), encoded by BBH88_RS07180 and BBH88_RS05955. KEGG R01061.
- ATP + 3-Phosphoglycerate ⇌ ADP + 1,3-Bisphospho-D-glycerate in the cytosol. ATP:3-phospho-D-glycerate 1-phosphotransferase (EC 2.7.2.3), encoded by BBH88_RS05960. KEGG R01512.
- Glyceraldehyde3-phosphate ⇌ Glycerone-phosphate in the cytosol. D-glyceraldehyde-3-phosphate aldose-ketose-isomerase (EC 5.3.1.1), encoded by BBH88_RS05965. KEGG R01015.
- ADPglucose + glycogen(n-1) ⇌ ADP + Glycogen in the cytosol. glycogen synthase (ADPGlc) (EC 2.4.1.21), encoded by BBH88_RS01850.
- 2-Phospho-D-glycerate ⇌ 3-Phosphoglycerate in the cytosol. 2-Phospho-D-glycerate 2,3-phosphomutase (EC 5.4.2.1, 5.4.2.11, 5.4.2.12), encoded by BBH88_RS05970. KEGG R01518.
- NAD + Ethanol ⇌ NADH + H+ + Acetaldehyde in the cytosol. Ethanol:NAD+ oxidoreductase (EC 1.1.1.1, 1.1.1.71), encoded by BBH88_RS08180 and BBH88_RS04375 and BBH88_RS16735 and BBH88_RS02050 and BBH88_RS16545. KEGG R00754.
- H2O + NAD + Acetaldehyde → NADH + Acetate + 2 H+ in the cytosol. Acetaldehyde:NAD+ oxidoreductase (EC 1.2.1.3, 1.2.1.5), encoded by BBH88_RS16025 and BBH88_RS08185 and BBH88_RS12800 and BBH88_RS09655 and BBH88_RS04820. KEGG R00710.
- ATP + CoA + Acetate ⇌ PPi + AMP + Acetyl-CoA + H+ in the cytosol. Acetate:CoA ligase (AMP-forming) (EC 6.2.1.1), encoded by BBH88_RS06910. KEGG R00235.
- Acetyl-CoA + Dihydrolipoamide ⇌ CoA + S-Acetyldihydrolipoamide in the cytosol. acetyl-CoA:enzyme N6-(dihydrolipoyl)lysine S-acetyltransferase (EC 2.3.1.12), encoded by BBH88_RS12535 or BBH88_RS17140. KEGG R02569.
- Lipoamide + 2-Hydroxyethyl-ThPP ⇌ TPP + S-Acetyldihydrolipoamide in the cytosol. 2-(alpha-Hydroxyethyl)thiamine diphosphate:lipoamide (EC 1.2.4.1), encoded by BBH88_RS12545 and BBH88_RS12540. KEGG R03270.
- Pyruvate + TPP + H+ → CO2 + 2-Hydroxyethyl-ThPP in the cytosol. pyruvate:thiamin diphosphate acetaldehydetransferase (decarboxylating) (EC 1.2.4.1, 2.2.1.6, 4.1.1.1), encoded by (BBH88_RS00655 and BBH88_RS00660) or (BBH88_RS12545 and BBH88_RS12540). KEGG R00014.
- D-glucose-6-phosphate ⇌ beta-D-Glucose 6-phosphate in the cytosol. alpha-D-Glucose 6-phosphate ketol-isomerase (EC 5.1.3.15, 5.3.1.9), encoded by BBH88_RS04700. KEGG R02739.
- beta-D-Glucose 6-phosphate ⇌ D-fructose-6-phosphate in the cytosol. beta-D-Glucose 6-phosphate ketol-isomerase (EC 5.3.1.9), encoded by BBH88_RS04700. KEGG R03321.
- ATP + beta-D-Glucose ⇌ ADP + H+ + beta-D-Glucose 6-phosphate in the cytosol. ATP:beta-D-glucose 6-phosphotransferase (EC 2.7.1.1, 2.7.1.2), encoded by BBH88_RS03445 and BBH88_RS04080 and BBH88_RS03420. KEGG R01600.
- D-Glucose ⇌ beta-D-Glucose in the cytosol. D-glucose 1-epimerase (EC 5.1.3.3), encoded by BBH88_RS04085. KEGG R01602.

Subsystem: Glycolysis / Gluconeogenesis